superpathway of adenosylcobalamin salvage from cobinamide II in Citrobacter youngae
Subsystem of Citrobacter_youngae_Metacyc (JunGeng/Microbiota-D3), a genome-scale metabolic model of Citrobacter youngae. It holds 5 reactions and 5 genes.

1. nicotinate D-ribonucleotide:5,6-dimethylbenzimidazole phospho-D-ribosyltransferase;nicotinate-nucleotide--dimethylbenzimidazole phosphoribosyltransferase, EC 2.4.2.21
   5,6-dimethylbenzimidazole + beta-nicotinate D-ribonucleotide → alpha-ribazole 5'-phosphate + nicotinate + H+  (system)
   Genes: WP_124021650.1

2. adenosyl-cobalamin-5'-phosphate synthase;adenosylcobinamide-GDP:alpha-ribazole-5-phosphate ribazoletransferase;cobalamin 5'-phosphate synthase;adenosylcobalamin synthase, EC 2.7.8.26
   adenosylcobinamide-GDP + alpha-ribazole 5'-phosphate → adenosylcobalamin 5'-phosphate + GMP + H+  (system)
   Genes: cobS

3. adenosylcobalamine-5'-phosphate phosphatase;alpha-ribazole-5'-phosphate phosphatase;adenosylcobalamin 5'-phosphate phosphatase, EC 3.1.3.73
   adenosylcobalamin 5'-phosphate + H2O → adenosylcobalamin + phosphate  (system)
   Genes: WP_124021308.1
   Evidence: PMID 12195810

4. adenosylcobinamide-phosphate synthase, EC 6.3.1.10
   ATP + adenosylcobyrate + (R)-1-amino-2-propanol O-2-phosphate → adenosyl-cobinamide phosphate + ADP + H+ + phosphate  (system)
   Genes: WP_124021647.1

5. adenosylcobinamide-phosphate guanylyltransferase;GTP:adenosylcobinamide-phosphate guanylyltransferase;cobinamide phosphate guanylyltransferase, EC 2.7.7.62
   adenosyl-cobinamide phosphate + GTP + H+ → adenosylcobinamide-GDP + diphosphate  (system)
   Genes: cobU

Genes: WP_124021650.1, cobU, cobS, WP_124021308.1, WP_124021647.1